Vitamin B6 metabolism in Salmonella enterica subsp enterica serovar Enteritidis str CDC 2010K 1575
Subsystem of AGORA2 Salmonella enterica subsp enterica serovar Enteritidis str CDC 2010K 1575, a genome-scale metabolic model of Salmonella enterica subsp enterica serovar Enteritidis str CDC 2010K 1575, version 2.01. It holds 13 reactions and 13 genes.

1. pyridoxine 5-phosphate synthase (PDX5PSYN), EC 2.6.99.2
   3-Amino-2-oxopropyl phosphate + 1-deoxy-D-xylulose 5-phosphate => 2 Water + proton + Pyridoxine 5-phosphate + hydrogenphosphate  (cytosol)
   Genes: 886725.3.1597.peg

2. Pyridoxine 5-Phosphate Oxidase (PDX5PO), EC 1.4.3.5
   O2 + Pyridoxine 5-phosphate => Hydrogen peroxide + Pyridoxal 5-phosphate  (cytosol)
   Genes: 886725.3.4450.peg

3. Pyridoxal 5-Phosphate Phosphatase (PYDXPP), EC 3.1.3.74
   Water + Pyridoxal 5-phosphate => hydrogenphosphate + Pyridoxal  (cytosol)
   Genes: 886725.3.1780_16.peg or 886725.3.420_16.peg

4. Pyridoxal Kinase (PYDXK), EC 2.7.1.35
   ATP + Pyridoxal => ADP + proton + Pyridoxal 5-phosphate  (cytosol)
   Genes: 886725.3.4452_11.peg or 886725.3.696_11.peg

5. pyridoxine 5-phosphate oxidase (anaerboic (PDX5PO2), EC 1.4.3.5
   Nicotinamide adenine dinucleotide + Pyridoxine 5-phosphate => proton + Nicotinamide adenine dinucleotide - reduced + Pyridoxal 5-phosphate  (cytosol)

6. Erythronate 4-phosphate (4per) dehydrogenase (PERD), EC 1.1.1.290
   4-Phospho-D-erythronate + Nicotinamide adenine dinucleotide <=> proton + Nicotinamide adenine dinucleotide - reduced + 2-Oxo-3-hydroxy-4-phosphobutanoate  (cytosol)
   Genes: 886725.3.824_3.peg

7. O-Phospho-4-hydroxy-L-threonine:2-oxoglutarate aminotransferase (OHPBAT), EC 2.6.1.52
   L-glutamate + 2-Oxo-3-hydroxy-4-phosphobutanoate <=> 2-Oxoglutarate + O-Phospho-4-hydroxy-L-threonine  (cytosol)
   Genes: 886725.3.3672.peg

8. 4-Hydroxy-L-threonine synthase (4HTHRS), EC 4.2.3.1
   Water + O-Phospho-4-hydroxy-L-threonine => 4-Hydroxy-L-threonine + hydrogenphosphate  (cytosol)
   Genes: SEEE1575_RS41295

9. NAD-dependent threonine 4-phosphate dehydrogenase (PHTHRDH), EC 1.1.1.262
   Nicotinamide adenine dinucleotide + O-Phospho-4-hydroxy-L-threonine <=> 2-Amino-3-oxo-4-phosphonooxybutyrate + proton + Nicotinamide adenine dinucleotide - reduced  (cytosol)
   Genes: 886725.3.1121_6.peg

10. Pyridoxine biosynthesis glutamine amidotransferase (PLPS), EC 2.4.2.-
   Glyceraldehyde 3-phosphate + L-glutamine + D-ribulose 5-phosphate(2-) => L-glutamate + 3 Water + proton + hydrogenphosphate + Pyridoxal 5-phosphate  (cytosol)

11. Pyridoxamine Kinase (PYDAMK), EC 2.7.1.35
   ATP + Pyridoxamine => ADP + proton + Pyridoxamine 5-phosphate  (cytosol)
   Genes: SEEE1575_RS44725 or SEEE1575_RS27230

12. Pyridoxamine 5-Phosphate Oxidase (PYAM5POr), EC 1.4.3.5
   Water + O2 + Pyridoxamine 5-phosphate => Hydrogen peroxide + Ammonium + Pyridoxal 5-phosphate  (cytosol)
   Genes: SEEE1575_RS44715

13. Pyridoxine Kinase (PYDXNK), EC 2.7.1.35
   ATP + Pyridoxine => ADP + proton + Pyridoxine 5-phosphate  (cytosol)
   Genes: SEEE1575_RS27230 or SEEE1575_RS44725

Genes: SEEE1575_RS41295, 886725.3.3672.peg, 886725.3.4450.peg, 886725.3.1597.peg, 886725.3.824_3.peg, 886725.3.1121_6.peg, SEEE1575_RS44715, SEEE1575_RS44725, SEEE1575_RS27230, 886725.3.4452_11.peg, 886725.3.696_11.peg, 886725.3.1780_16.peg, 886725.3.420_16.peg